AGORA2 Helicobacter pylori HPAG1: Lysine metabolism
Organism: Helicobacter pylori HPAG1
14 reactions and 19 genes.
Reactions are grouped by the subsystem they have in other AGORA2 strains.

1. Lysine biosynthesis AAA pathway 2/AcetylCoA to Lysine (ACCOALYS2)
   N2-Acetyl-L-aminoadipyl-delta-phosphate + Nicotinamide adenine dinucleotide phosphate - reduced => N2-Acetyl-L-aminoadipate semialdehyde + Nicotinamide adenine dinucleotide phosphate + hydrogenphosphate  (cytoplasm)
   Genes: WP_000860912.1 or HPAG1_RS05730
   MetaNetX MNXR22677

2. N2-(D-1-carboxylethyl)-L-lysine:NADP+ oxidoreductase (L-lysine-forming) (CELYSOR)
   Water + Lysopine + Nicotinamide adenine dinucleotide phosphate <=> proton + L-lysine + Nicotinamide adenine dinucleotide phosphate - reduced + Pyruvate  (cytoplasm)
   Genes: HPAG1_RS05565 or WP_011550095.1

3. lysine decarboxylase (LYSDC), EC 4.1.1.18
   proton + L-lysine => 1,5-Diaminopentane + Carbon dioxide  (cytoplasm)
   Genes: WP_001158547.1 or HPAG1_RS04910
   MetaNetX MNXR3346

4. 4-hydroxy-tetrahydrodipicolinate synthase (4HTHDS)
   L-Aspartate 4-semialdehyde + Pyruvate <=> 4-hydroxy-tetrahydrodipicolinate + Water + proton  (cytoplasm)
   Genes: 357544.13.452.peg

5. 4-hydroxy-tetrahydrodipicolinate reductase (4HTHDR)
   4-hydroxy-tetrahydrodipicolinate + proton + Nicotinamide adenine dinucleotide - reduced <=> Water + Nicotinamide adenine dinucleotide + 2,3,4,5-Tetrahydrodipicolinate  (cytoplasm)
   Genes: 357544.13.504.peg

6. tetrahydrodipicolinate succinylase (THDPS), EC 2.3.1.117
   Water + Succinyl-CoA + 2,3,4,5-Tetrahydrodipicolinate => Coenzyme A + N-Succinyl-2-L-amino-6-oxoheptanedioate  (cytoplasm)
   Genes: 357544.13.631.peg
   MetaNetX MNXR5036

7. succinyldiaminopimelate transaminase (SDPTA), EC 2.6.1.17
   2-Oxoglutarate + N-Succinyl-LL-2,6-diaminoheptanedioate <=> L-glutamate + N-Succinyl-2-L-amino-6-oxoheptanedioate  (cytoplasm)
   Genes: 357544.13.629_10.peg
   MetaNetX MNXR32377

8. N6-(L-1,3-Dicarboxypropyl)-L-lysine:NAD+ oxidoreductase (SACCRPOR)
   Water + Nicotinamide adenine dinucleotide + L-saccharopinate(1-) <=> L-allysine + L-glutamate + proton + Nicotinamide adenine dinucleotide - reduced  (cytoplasm)
   Genes: WP_000557667.1
   MetaNetX MNXR70279

9. D-2,6-Diaminohexanoic acid 5,6-aminomutase (DAHAM)
   D-lysine <=> 2,5-Diaminohexanoate  (cytoplasm)
   Genes: WP_000421468.1

10. N-acetyl-L,L-diaminopimelate deacetylase (DAPDA), EC 3.5.1.47
   Water + N6-Acetyl-LL-2,6-diaminoheptanedioate <=> LL-2,6-Diaminoheptanedioate + Acetate  (cytoplasm)
   Genes: 357544.13.565_17.peg
   MetaNetX MNXR6536

11. diaminopimelate epimerase (DAPE), EC 5.1.1.7
   LL-2,6-Diaminoheptanedioate <=> meso-2,6-Diaminoheptanedioate  (cytoplasm)
   Genes: HPAG1_RS02785 or WP_000232448.1
   MetaNetX MNXR1432

12. diaminopimelate decarboxylase (DAPDC), EC 4.1.1.20
   meso-2,6-Diaminoheptanedioate + proton => Carbon dioxide + L-lysine  (cytoplasm)
   Genes: HPAG1_RS01510 or WP_000483602.1
   MetaNetX MNXR1430

13. succinyl-diaminopimelate desuccinylase (SDPDS), EC 3.5.1.18
   Water + N-Succinyl-LL-2,6-diaminoheptanedioate => LL-2,6-Diaminoheptanedioate + Succinate  (cytoplasm)
   Genes: 357544.13.227.peg
   MetaNetX MNXR4792

14. rxn01421 (r0396)
   2-oxoadipate(2-) + Nicotinamide adenine dinucleotide + Ammonium <=> 2-aminomuconate(2-) + Water + proton + Nicotinamide adenine dinucleotide - reduced  (cytoplasm)
   Genes: WP_001169375.1

Genes: 357544.13.504.peg, 357544.13.452.peg, WP_000860912.1, HPAG1_RS05730, HPAG1_RS05565, WP_011550095.1, WP_000421468.1, 357544.13.565_17.peg, HPAG1_RS01510, WP_000483602.1, HPAG1_RS02785, WP_000232448.1, WP_001158547.1, HPAG1_RS04910, WP_000557667.1, 357544.13.227.peg, 357544.13.629_10.peg, 357544.13.631.peg, WP_001169375.1